model_acidophilus_test (BioSystemsUM/biomeneco): Lysine degradation
Organism: an organism or community that the file does not name
59 reactions.

1. D-Lysopine + NADP+ + H2O <=> L-Lysine + Pyruvate + NADPH + H+ (R00452_in), EC 1.5.1.16
   H2O + NADP+ + D-Lysopine <-> H+ + NADPH + Pyruvate + L-Lysine  (inside)

2. L-Lysine <=> (3S)-3,6-Diaminohexanoate (R00461_in), EC 5.4.3.2
   L-Lysine <-> (3S)-3,6-Diaminohexanoate  (inside)

3. (3S)-3,6-Diaminohexanoate <=> (3S,5S)-3,5-Diaminohexanoate (R03275_in), EC 5.4.3.3
   (3S)-3,6-Diaminohexanoate <-> (3S,5S)-3,5-Diaminohexanoate  (inside)

4. (3S,5S)-3,5-Diaminohexanoate + H2O + NAD+ <=> (S)-5-Amino-3-oxohexanoic acid + Ammonia + NADH + H+ (R03349_in), EC 1.4.1.11
   H2O + NAD+ + (3S,5S)-3,5-Diaminohexanoate <-> H+ + Ammonia + (S)-5-Amino-3-oxohexanoic acid + NADH  (inside)

5. (S)-5-Amino-3-oxohexanoic acid + Acetyl-CoA <=> L-3-Aminobutyryl-CoA + Acetoacetate (R10564_in), EC 2.3.1.247
   (S)-5-Amino-3-oxohexanoic acid + Acetyl-CoA <-> Acetoacetate + L-3-Aminobutyryl-CoA  (inside)

6. Butanoyl-CoA + Acetoacetate <=> Butanoic acid + Acetoacetyl-CoA (R01365_in), EC 2.8.3.9
   Acetoacetate + Butanoyl-CoA <-> Acetoacetyl-CoA + Butanoic acid  (inside)

7. (S)-3-Hydroxybutanoyl-CoA + NAD+ <=> Acetoacetyl-CoA + NADH + H+ (R01975_in), EC 1.1.1.35
   NAD+ + (S)-3-Hydroxybutanoyl-CoA <-> H+ + Acetoacetyl-CoA + NADH  (inside)

8. 2 Acetyl-CoA <=> CoA + Acetoacetyl-CoA (R00238_in), EC 2.3.1.9, 2.3.1.16
   2 Acetyl-CoA <-> Acetoacetyl-CoA + CoA  (inside)

9. L-3-Aminobutyryl-CoA <=> Crotonoyl-CoA + Ammonia (R03030_in), EC 4.3.1.14
   L-3-Aminobutyryl-CoA <-> Crotonoyl-CoA + Ammonia  (inside)

10. Butanoyl-CoA + NAD+ <=> Crotonoyl-CoA + NADH + H+ (R01171_in), EC 1.3.1.44
   NAD+ + Butanoyl-CoA <-> Crotonoyl-CoA + H+ + NADH  (inside)

11. Glutaryl-CoA + Electron-transferring flavoprotein <=> Crotonoyl-CoA + Reduced electron-transferring flavoprotein + CO2 (R02488_in), EC 1.3.8.6
   Electron-transferring flavoprotein + Glutaryl-CoA <-> Crotonoyl-CoA + Reduced electron-transferring flavoprotein + CO2  (inside)

12. Butanoyl-CoA + NADP+ <=> Crotonoyl-CoA + NADPH + H+ (R09738_in), EC 1.3.1.86
   NADP+ + Butanoyl-CoA <-> Crotonoyl-CoA + H+ + NADPH  (inside)

13. (S)-3-Hydroxybutanoyl-CoA <=> Crotonoyl-CoA + H2O (R03026_in), EC 4.2.1.17
   (S)-3-Hydroxybutanoyl-CoA <-> H2O + Crotonoyl-CoA  (inside)

14. N6-(L-1,3-Dicarboxypropyl)-L-lysine + NAD+ + H2O <=> L-Lysine + 2-Oxoglutarate + NADH + H+ (R00715_in), EC 1.5.1.7
   H2O + NAD+ + N6-(L-1,3-Dicarboxypropyl)-L-lysine <-> H+ + NADH + L-Lysine + 2-Oxoglutarate  (inside)

15. Protein lysine + 2-Oxoglutarate + Oxygen <=> Procollagen 5-hydroxy-L-lysine + Succinate + CO2 (R03376_in), EC 1.14.11.4
   Oxygen + Protein lysine + 2-Oxoglutarate <-> Succinate + Procollagen 5-hydroxy-L-lysine + CO2  (inside)

16. N6,N6,N6-Trimethyl-L-lysine + 2-Oxoglutarate + Oxygen <=> (3S)-3-Hydroxy-N6,N6,N6-trimethyl-L-lysine + Succinate + CO2 (R03451_in), EC 1.14.11.8
   Oxygen + 2-Oxoglutarate + N6,N6,N6-Trimethyl-L-lysine <-> (3S)-3-Hydroxy-N6,N6,N6-trimethyl-L-lysine + Succinate + CO2  (inside)

17. Glutarate + 2-Oxoglutarate + Oxygen <=> (S)-2-Hydroxyglutarate + Succinate + CO2 (R12216_in), EC 1.14.11.64
   Oxygen + 2-Oxoglutarate + Glutarate <-> Succinate + (S)-2-Hydroxyglutarate + CO2  (inside)

18. 4-Trimethylammoniobutanoate + 2-Oxoglutarate + Oxygen <=> Carnitine + Succinate + CO2 (R02397_in), EC 1.14.11.1
   Oxygen + 2-Oxoglutarate + 4-Trimethylammoniobutanoate <-> Succinate + Carnitine + CO2  (inside)

19. 4-Trimethylammoniobutanal + Glycine <=> (3S)-3-Hydroxy-N6,N6,N6-trimethyl-L-lysine (R03284_in)
   Glycine + 4-Trimethylammoniobutanal <-> (3S)-3-Hydroxy-N6,N6,N6-trimethyl-L-lysine  (inside)

20. UDP-alpha-D-galactose + Procollagen 5-hydroxy-L-lysine <=> UDP + 5-(D-Galactosyloxy)-L-lysine-procollagen (R03380_in), EC 2.4.1.50
   UDP-alpha-D-galactose + Procollagen 5-hydroxy-L-lysine <-> UDP + 5-(D-Galactosyloxy)-L-lysine-procollagen  (inside)

21. N6-Acetyl-L-lysine + 2-Oxoglutarate <=> 6-Acetamido-2-oxohexanoate + L-Glutamate (R04029_in), EC 2.6.1.65
   2-Oxoglutarate + N6-Acetyl-L-lysine <-> L-Glutamate + 6-Acetamido-2-oxohexanoate  (inside)

22. N6-(L-1,3-Dicarboxypropyl)-L-lysine + NADP+ + H2O <=> L-Glutamate + L-2-Aminoadipate 6-semialdehyde + NADPH + H+ (R02315_in), EC 1.5.1.10
   H2O + NADP+ + N6-(L-1,3-Dicarboxypropyl)-L-lysine <-> L-Glutamate + H+ + NADPH + L-2-Aminoadipate 6-semialdehyde  (inside)

23. N6-(L-1,3-Dicarboxypropyl)-L-lysine + NAD+ + H2O <=> L-Glutamate + L-2-Aminoadipate 6-semialdehyde + NADH + H+ (R02313_in), EC 1.5.1.9
   H2O + NAD+ + N6-(L-1,3-Dicarboxypropyl)-L-lysine <-> L-Glutamate + H+ + NADH + L-2-Aminoadipate 6-semialdehyde  (inside)

24. L-2-Aminoadipate + 2-Oxoglutarate <=> 2-Oxoadipate + L-Glutamate (R01939_in), EC 2.6.1.39
   L-2-Aminoadipate + 2-Oxoglutarate <-> L-Glutamate + 2-Oxoadipate  (inside)

25. 5-Aminopentanoate + 2-Oxoglutarate <=> 5-Oxopentanoate + L-Glutamate (R02274_in), EC 2.6.1.48
   5-Aminopentanoate + 2-Oxoglutarate <-> L-Glutamate + 5-Oxopentanoate  (inside)

26. Cadaverine + 2-Oxoglutarate <=> 5-Aminopentanal + L-Glutamate (R12214_in), EC 2.6.1.82
   Cadaverine + 2-Oxoglutarate <-> L-Glutamate + 5-Aminopentanal  (inside)

27. 5-Aminopentanal + NAD+ + H2O <=> 5-Aminopentanoate + NADH + H+ (R12215_in), EC 1.2.1.19
   H2O + 5-Aminopentanal + NAD+ <-> H+ + NADH + 5-Aminopentanoate  (inside)

28. 5-Aminopentanamide + H2O <=> 5-Aminopentanoate + Ammonia (R02273_in), EC 3.5.1.30
   H2O + 5-Aminopentanamide <-> Ammonia + 5-Aminopentanoate  (inside)

29. 5-Acetamidopentanoate + H2O <=> Acetate + 5-Aminopentanoate (R02276_in), EC 3.5.1.63
   H2O + 5-Acetamidopentanoate <-> Acetate + 5-Aminopentanoate  (inside)

30. 6-Acetamido-2-oxohexanoate + H2O <=> Acetate + 6-Amino-2-oxohexanoate (R04174_in), EC 3.5.1.17
   H2O + 6-Acetamido-2-oxohexanoate <-> Acetate + 6-Amino-2-oxohexanoate  (inside)

31. N6-Acetyl-L-lysine + H2O <=> Acetate + L-Lysine (R00458_in), EC 3.5.1.17
   H2O + N6-Acetyl-L-lysine <-> Acetate + L-Lysine  (inside)

32. L-Lysine + Acetyl-CoA <=> N6-Acetyl-L-lysine + CoA (R00454_in), EC 2.3.1.306
   L-Lysine + Acetyl-CoA <-> N6-Acetyl-L-lysine + CoA  (inside)

33. Acetyl phosphate + L-Lysine <=> Orthophosphate + N6-Acetyl-L-lysine (R01620_in), EC 2.3.1.32
   L-Lysine + Acetyl phosphate <-> Orthophosphate + N6-Acetyl-L-lysine  (inside)

34. L-Lysine <=> D-Lysine (R00460_in), EC 5.1.1.10, 5.1.1.5
   L-Lysine <-> D-Lysine  (inside)

35. D-Lysine <=> (2R,5S)-2,5-Diaminohexanoate (R02852_in), EC 5.4.3.3
   D-Lysine <-> (2R,5S)-2,5-Diaminohexanoate  (inside)

36. (2R,5S)-2,5-Diaminohexanoate + H2O + NAD+ <=> 2-Amino-5-oxohexanoate + Ammonia + NADH + H+ (R04687_in), EC 1.4.1.12
   H2O + (2R,5S)-2,5-Diaminohexanoate + NAD+ <-> H+ + Ammonia + 2-Amino-5-oxohexanoate + NADH  (inside)

37. (2R,5S)-2,5-Diaminohexanoate + H2O + NADP+ <=> 2-Amino-5-oxohexanoate + Ammonia + NADPH + H+ (R04688_in), EC 1.4.1.12
   H2O + (2R,5S)-2,5-Diaminohexanoate + NADP+ <-> H+ + Ammonia + 2-Amino-5-oxohexanoate + NADPH  (inside)

38. D-Lysine <=> Cadaverine + CO2 (R12305_in), EC 4.1.1.116
   D-Lysine <-> Cadaverine + CO2  (inside)

39. L-Lysine <=> Cadaverine + CO2 (R00462_in), EC 4.1.1.18
   L-Lysine <-> Cadaverine + CO2  (inside)

40. L-Lysine + Oxygen + H2O <=> 6-Amino-2-oxohexanoate + Ammonia + Hydrogen peroxide (R00447_in), EC 1.4.3.14
   H2O + Oxygen + L-Lysine <-> Ammonia + 6-Amino-2-oxohexanoate + Hydrogen peroxide  (inside)

41. 6-Amino-2-oxohexanoate <=> Delta1-Piperideine-2-carboxylate + H2O (R04175_in)
   6-Amino-2-oxohexanoate <-> H2O + Delta1-Piperideine-2-carboxylate  (inside)

42. L-Pipecolate + NAD+ <=> Delta1-Piperideine-2-carboxylate + NADH + H+ (R02201_in), EC 1.5.1.1
   L-Pipecolate + NAD+ <-> H+ + NADH + Delta1-Piperideine-2-carboxylate  (inside)

43. L-Pipecolate + NADP+ <=> Delta1-Piperideine-2-carboxylate + NADPH + H+ (R02203_in), EC 1.5.1.21, 1.5.1.1
   L-Pipecolate + NADP+ <-> H+ + NADPH + Delta1-Piperideine-2-carboxylate  (inside)

44. L-Lysine + Oxygen <=> 5-Aminopentanamide + CO2 + H2O (R00449_in), EC 1.13.12.2
   Oxygen + L-Lysine <-> H2O + CO2 + 5-Aminopentanamide  (inside)

45. N6-(L-1,3-Dicarboxypropyl)-L-lysine + NADP+ + H2O <=> L-Lysine + 2-Oxoglutarate + NADPH + H+ (R00716_in), EC 1.5.1.8
   H2O + NADP+ + N6-(L-1,3-Dicarboxypropyl)-L-lysine <-> H+ + NADPH + L-Lysine + 2-Oxoglutarate  (inside)

46. 5-Oxopentanoate + NAD+ + H2O <=> Glutarate + NADH + H+ (R02401_in), EC 1.2.1.20
   H2O + NAD+ + 5-Oxopentanoate <-> H+ + NADH + Glutarate  (inside)

47. ATP + Glutarate + CoA <=> ADP + Orthophosphate + Glutaryl-CoA (R02402_in), EC 6.2.1.6
   ATP + Glutarate + CoA <-> ADP + Orthophosphate + Glutaryl-CoA  (inside)

48. 2-Oxoadipate + CoA + NAD+ <=> Glutaryl-CoA + CO2 + NADH + H+ (R01933_in), EC 1.2.4.2, 2.3.1.61, 1.8.1.4
   NAD+ + 2-Oxoadipate + CoA <-> H+ + NADH + Glutaryl-CoA + CO2  (inside)

49. 5-Phosphooxy-L-lysine + H2O <=> L-2-Aminoadipate 6-semialdehyde + Ammonia + Orthophosphate (R10270_in), EC 4.2.3.134
   H2O + 5-Phosphooxy-L-lysine <-> Ammonia + Orthophosphate + L-2-Aminoadipate 6-semialdehyde  (inside)

50. L-2-Aminoadipate 6-semialdehyde + NAD+ + H2O <=> L-2-Aminoadipate + NADH + H+ (R03102_in), EC 1.2.1.31
   H2O + NAD+ + L-2-Aminoadipate 6-semialdehyde <-> L-2-Aminoadipate + H+ + NADH  (inside)

51. L-2-Aminoadipate 6-semialdehyde + NADP+ + H2O <=> L-2-Aminoadipate + NADPH + H+ (R03103_in), EC 1.2.1.31
   H2O + NADP+ + L-2-Aminoadipate 6-semialdehyde <-> L-2-Aminoadipate + H+ + NADPH  (inside)

52. 5-Acetamidopentanoate + NADH + H+ + CO2 <=> 6-Acetamido-2-oxohexanoate + NAD+ + H2O (R04142_in)
   H+ + 5-Acetamidopentanoate + NADH + CO2 <-> H2O + NAD+ + 6-Acetamido-2-oxohexanoate  (inside)

53. GTP + L-Hydroxylysine <=> GDP + 5-Phosphooxy-L-lysine (R03378_in), EC 2.7.1.81
   L-Hydroxylysine + GTP <-> GDP + 5-Phosphooxy-L-lysine  (inside)

54. L-Pipecolate + Oxygen <=> (S)-2,3,4,5-Tetrahydropyridine-2-carboxylate + Hydrogen peroxide (R02204_in), EC 1.5.3.7
   L-Pipecolate + Oxygen <-> (S)-2,3,4,5-Tetrahydropyridine-2-carboxylate + Hydrogen peroxide  (inside)

55. L-Pipecolate + FAD <=> FADH2 + (S)-2,3,4,5-Tetrahydropyridine-2-carboxylate (R02205_in), EC 1.5.99.3
   L-Pipecolate + FAD <-> (S)-2,3,4,5-Tetrahydropyridine-2-carboxylate + FADH2  (inside)

56. Protein lysine + S-Adenosyl-L-methionine <=> Protein N6-methyl-L-lysine + S-Adenosyl-L-homocysteine (R03875_in), EC 2.1.1.359, 2.1.1.367, 2.1.1.368, 2.1.1.361, 2.1.1.364, 2.1.1.360, 2.1.1.354, 2.1.1.355, 2.1.1.356, 2.1.1.357, 2.1.1.369, 2.1.1.372, 2.1.1.370, 2.1.1.371, 2.1.1.59, 2.1.1.60
   Protein lysine + S-Adenosyl-L-methionine <-> Protein N6-methyl-L-lysine + S-Adenosyl-L-homocysteine  (inside)

57. S-Adenosyl-L-methionine + Protein N6,N6-dimethyl-L-lysine <=> S-Adenosyl-L-homocysteine + Protein N6,N6,N6-trimethyl-L-lysine (R04867_in), EC 2.1.1.359, 2.1.1.366, 2.1.1.360, 2.1.1.354, 2.1.1.355, 2.1.1.356, 2.1.1.372, 2.1.1.59, 2.1.1.60
   Protein N6,N6-dimethyl-L-lysine + S-Adenosyl-L-methionine <-> Protein N6,N6,N6-trimethyl-L-lysine + S-Adenosyl-L-homocysteine  (inside)

58. S-Adenosyl-L-methionine + Protein N6-methyl-L-lysine <=> S-Adenosyl-L-homocysteine + Protein N6,N6-dimethyl-L-lysine (R04866_in), EC 2.1.1.359, 2.1.1.368, 2.1.1.362, 2.1.1.360, 2.1.1.354, 2.1.1.355, 2.1.1.356, 2.1.1.357, 2.1.1.372, 2.1.1.370, 2.1.1.371, 2.1.1.59, 2.1.1.60
   S-Adenosyl-L-methionine + Protein N6-methyl-L-lysine <-> Protein N6,N6-dimethyl-L-lysine + S-Adenosyl-L-homocysteine  (inside)

59. 4-Trimethylammoniobutanal + NAD+ + H2O <=> 4-Trimethylammoniobutanoate + NADH + H+ (R03283_in), EC 1.2.1.47, 1.2.1.3
   H2O + NAD+ + 4-Trimethylammoniobutanal <-> H+ + NADH + 4-Trimethylammoniobutanoate  (inside)